AGORA2 Staphylococcus aureus A9719, a genome-scale metabolic model of Staphylococcus aureus A9719: subsystems with one or two reactions

Polycyclic aromatic hydrocarbon degradation
1. Salicylate hydroxylase (EC 1.14.13.1) (1H2NPTH)
   1-Hydroxy-2-naphthoate + 2 H+ + NADH + O2 => 1,2-Naphthalenediol + CO2 + H2O + NAD+  (cytosol)
   Genes: SAMG_RS19375
2. salicylate,NADH:oxygen oxidoreductase (1-hydroxylating, decarboxylating) (SALCACD), EC 1.14.13.1
   H+ + NADH + O2 + Salicylic acid, o-Hydroxybenzoic acid => Catechol + CO2 + H2O + NAD+  (cytosol)
   Genes: SAMG_RS19375

Benzoate degradation
1. 4-oxalocrotonate tautomerase (2HMCOXT), EC 5.3.2.6
   2-Hydroxymuconate <=> 4-Oxalocrotonate  (cytosol)
   Genes: SAMG_RS10480

Vitamin B6 metabolism
1. 4-Hydroxy-L-threonine synthase (4HTHRS), EC 4.2.3.1
   H2O + O-Phospho-4-hydroxy-L-threonine => 4-Hydroxy-L-threonine + phosphate  (cytosol)
   Genes: SAMG_RS10320
2. Pyridoxine biosynthesis glutamine amidotransferase (PLPS), EC 2.4.2.-
   Glyceraldehyde 3-phosphate + L-glutamine + D-ribulose 5-phosphate(2-) => L-glutamate + 3 H2O + H+ + phosphate + Pyridoxal 5-phosphate  (cytosol)
   Genes: SAMG_RS10155 or SAMG_RS10160

Aminobenzoate degradation
1. 4-Nitrophenyl phosphate phosphohydrolase (4NTPPH2), EC 3.1.3.1, 3.1.3.2, 3.1.3.41
   4-nitrophenyl phosphate(2-) + H2O => H+ + phosphate + 4-Hydroxynitrobenzene, p-Nitrophenol  (cytosol)
   Genes: SAMG_RS08515
2. Acylamide aminohydrolase (BZAMAH), EC 3.5.1.4
   Benzamide + H2O => benzoate + Ammonium  (cytosol)
   Genes: SAMG_RS07220

Methane metabolism
1. D-arabino-3-Hexulose 6-phosphate formaldehyde-lyase (AB6P3HXLL), EC 4.1.2.43
   formaldehyde + D-ribulose 5-phosphate(2-) <=> D-arabino-6-Phospho-hex-3-ulose  (cytosol)
   Genes: SAMG_RS09650
2. 6-phospho-3-hexuloisomerase (6P3HXI), EC 5.3.1.27
   D-arabino-6-Phospho-hex-3-ulose <=> D-Fructose 6-phosphate  (cytosol)
   Genes: SAMG_RS09655

Oxidative phosphorylation
1. Cytochrome Cbb3 oxidase (Ubiquinol) (CCOuq), EC 1.10.3.10
   4 H+ [cytosol] + 0.5 O2 [cytosol] + Ubiquinol-8 [cytosol] => H2O [cytosol] + 4 H+ [extracellular space] + Ubiquinone-8 [cytosol]
   Genes: 553588.3.2157_12.peg or 553588.3.2158_11.peg or 553588.3.2159_9.peg or 553588.3.2160_10.peg
2. Inorganic Diphosphatase (PPA), EC 3.6.1.1
   H2O + Diphosphate => H+ + 2 phosphate  (cytosol)
   Genes: SAMG_RS13065

tRNA Charging
1. glutamyl-tRNA reductase (GLUTRR), EC 1.2.1.70
   L-Glutamyl-tRNA(Glu) + H+ + NADPH => L-Glutamate 1-semialdehyde + NADP+ + tRNA (Glu)  (cytosol)
   Genes: SAMG_RS17750
2. Glutamyl-tRNA synthetase (GLUTRS), EC 6.1.1.17
   ATP + L-glutamate + tRNA (Glu) => AMP + L-Glutamyl-tRNA(Glu) + Diphosphate  (cytosol)
   Genes: SAMG_RS10115

Miscellaneous
1. Carboxylic Acid Dissociation (H2CO3D), EC 4.2.1.1
   CO2 + H2O <=> H+ + Bicarbonate  (cytosol)

Selenoamino acid metabolism
1. Cystathionine Gamma-Lyase (HMR_7137), EC 4.4.1.1
   H2O + selenomethionine <=> 2-Oxobutanoate + Methaneselenol + Ammonium  (cytosol)
   Genes: 553588.3.1753.peg

Biosynthesis of siderophore group nonribosomal peptides
1. isochorismatase (ICHORT), EC 3.3.2.1
   H2O + Isochorismate => 2,3-Dihydro-2,3-dihydroxybenzoate + Pyruvate  (cytosol)
   Genes: SAMG_RS12300

Nitrogen metabolism
1. nitric oxide dioxygenase (NODOx), EC 1.14.12.17
   NADH + 2 Nitric oxide + 2 O2 => H+ + NAD+ + 2 Nitrate  (cytosol)
   Genes: 553588.3.1553_88.peg
2. nitric oxide dioxygenase (NODOy), EC 1.14.12.17
   NADPH + 2 Nitric oxide + 2 O2 => H+ + NADP+ + 2 Nitrate  (cytosol)
   Genes: 553588.3.1553_88.peg

Lipoate metabolism
1. RE1944 (RE1944C), EC 2.3.1.65
   ATP + Lipoate <=> lipoyl-AMP(1-) + Diphosphate  (cytosol)
   Genes: SAMG_RS14435 or SAMG_RS17025

Sulfur metabolism
1. sulfite reductase (NADPH2) (SULRi), EC 1.8.1.2
   5 H+ + 3 NADPH + Sulfite => 3 H2O + Hydrogen sulfide + 3 NADP+  (cytosol)
   Genes: 553588.3.393_15.peg
2. Thioredoxin reductase (EC 1.8.1.9) (TRDRr)
   H+ + NADPH + Oxidized thioredoxin <=> NADP+ + Reduced thioredoxin  (cytosol)
   Genes: SAMG_RS19040 or SAMG_RS15435 or SAMG_RS11050

Others
1. Peptide-methionine thioredoxin-disulfide S-oxidoreductase (TRDOXOX)
   H2O + Peptide-L-methionine + Oxidized thioredoxin <=> Peptide-L-methionine (R)-S-oxide + Reduced thioredoxin  (cytosol)
   Genes: SAMG_RS10775